Cardiolipin Biosynthesis CL(16:0/20:4(5Z,8Z,11Z,14Z)/16:0/20:4(5Z,8Z,11Z,14Z)) (SMP0027304, PW028181)

Organism: Homo sapiens
Category: Metabolic

Summary:
Cardiolipin (CL) is an important component of the inner mitochondrial membrane where it constitutes about 20% of the total lipid composition. It is essential for the optimal function of numerous enzymes that are involved in mitochondrial energy metabolism. (Wikipedia) Cardiolipin biosynthesis occurs mainly in the mitochondria, but there also exists an alternative synthesis route for CDP-diacylglycerol that takes place in the endoplasmic reticulum. This second route may supplement this pathway. All membrane-localized enzymes are coloured dark green in the image. First, dihydroxyacetone phosphate (or glycerone phosphate) from glycolysis is used by the cytosolic enzyme glycerol-3-phosphate dehydrogenase [NAD(+)] to synthesize sn-glycerol 3-phosphate. Second, the mitochondrial outer membrane enzyme glycerol-3-phosphate acyltransferase esterifies an acyl-group to the sn-1 position of sn-glycerol 3-phosphate to form 1-acyl-sn-glycerol 3-phosphate (lysophosphatidic acid or LPA). Third, the enzyme 1-acyl-sn-glycerol-3-phosphate acyltransferase converts LPA into phosphatidic acid (PA or 1,2-diacyl-sn-glycerol 3-phosphate) by esterifying an acyl-group to the sn-2 position of the glycerol backbone. PA is then transferred to the inner mitochondrial membrane to continue cardiolipin synthesis. Fourth, magnesium-dependent phosphatidate cytidylyltransferase catalyzes the conversion of PA into CDP-diacylglycerol. Fifth, CDP-diacylglycerol--glycerol-3-phosphate 3-phosphatidyltransferase synthesizes phosphatidylglycerophosphate (PGP). Sixth, phosphatidylglycerophosphatase and protein-tyrosine phosphatase dephosphorylates PGP to form phosphatidylglycerol (PG). Last, cardiolipin synthase catalyzes the synthesis of cardiolipin by transferring a phosphatidyl group from a second CDP-diacylglycerol to PG. It requires a divalent metal cation cofactor.

Reactions and transport:
1. NADH + Dihydroxyacetone phosphate + Hydrogen Ion => NAD + Glycerol 3-phosphate; catalysed by Glycerol-3-phosphate dehydrogenase [NAD(+)], cytoplasmic (GPD1)
2. Palmityl-CoA + Glycerol 3-phosphate => Coenzyme A + LPA(16:0/0:0); catalysed by Glycerol-3-phosphate acyltransferase 1, mitochondrial (GPAM)
3. Arachidonyl-CoA + LPA(16:0/0:0) => Coenzyme A + PA(16:0/20:4(5Z,8Z,11Z,14Z)); catalysed by 1-acyl-sn-glycerol-3-phosphate acyltransferase epsilon (AGPAT5)
4. Cytidine triphosphate + PA(16:0/20:4(5Z,8Z,11Z,14Z)) => CDP-DG(16:0/20:4(5Z,8Z,11Z,14Z)) + Pyrophosphate; catalysed by Phosphatidate cytidylyltransferase 2 (CDS2); EC 2.7.7.41
5. CDP-DG(16:0/20:4(5Z,8Z,11Z,14Z)) + Glycerol 3-phosphate => Cytidine monophosphate + PGP(16:0/20:4(5Z,8Z,11Z,14Z)); catalysed by CDP-diacylglycerol--glycerol-3-phosphate 3-phosphatidyltransferase, mitochondrial (PGS1); EC 2.7.8.5
6. Water + PGP(16:0/20:4(5Z,8Z,11Z,14Z)) => PG(16:0/20:4(5Z,8Z,11Z,14Z)) + Phosphate; catalysed by Phosphatidylglycerophosphatase and protein-tyrosine phosphatase 1 (PTPMT1)
7. CDP-DG(16:0/20:4(5Z,8Z,11Z,14Z)) + PG(16:0/20:4(5Z,8Z,11Z,14Z)) => Cytidine monophosphate + CL(16:0/20:4(5Z,8Z,11Z,14Z)/16:0/20:4(5Z,8Z,11Z,14Z)); catalysed by Cardiolipin synthase (CRLS1)

Linked pathways:
Glycolysis via Dihydroxyacetone phosphate

Proteins:
Phosphatidate cytidylyltransferase 2 (CDS2, O95674); Cardiolipin synthase (CRLS1, Q9UJA2); CDP-diacylglycerol--glycerol-3-phosphate 3-phosphatidyltransferase, mitochondrial (PGS1, Q32NB8); Glycerol-3-phosphate acyltransferase 1, mitochondrial (GPAM, Q9HCL2); Glycerol-3-phosphate dehydrogenase [NAD(+)], cytoplasmic (GPD1, P21695); Phosphatidylglycerophosphatase and protein-tyrosine phosphatase 1 (PTPMT1, Q8WUK0); 1-acyl-sn-glycerol-3-phosphate acyltransferase epsilon (AGPAT5, Q9NUQ2)

Metabolites:
Arachidonyl-CoA; CDP-DG(16:0/20:4(5Z,8Z,11Z,14Z)); CL(16:0/20:4(5Z,8Z,11Z,14Z)/16:0/20:4(5Z,8Z,11Z,14Z)); Coenzyme A; Cytidine monophosphate; Cytidine triphosphate; Dihydroxyacetone phosphate; Glycerol 3-phosphate; Hydrogen Ion; LPA(16:0/0:0); NAD; NADH; PA(16:0/20:4(5Z,8Z,11Z,14Z)); PG(16:0/20:4(5Z,8Z,11Z,14Z)); PGP(16:0/20:4(5Z,8Z,11Z,14Z)); Palmityl-CoA; Phosphate; Pyrophosphate; Water

References:
PMID 16678169, PMID 21173190, PMID 22409430, PMID 18238778, PMID 16460752, PMID 24549054, PMID 7772607, PMID 14702039, PMID 17974005